One subsystem of Vitis_vinifera_SEED_model (dengxiao01/model_contorl), a genome-scale metabolic model of Vitis vinifera: 14 reactions and 16 genes.
The model file names no subsystems; reactions are grouped by the subsystem or pathway that their identifiers have in BiGG, VMH, KEGG or MetaCyc, so a group may be only a fragment of its pathway.

1. 5,6,7,8-Tetrahydrofolate:NADP+ oxidoreductase, EC 1.5.1.3
   NADP + Tetrahydrofolate <=> NADPH + H+ + Dihydrofolate  (cytosol_0)
   Genes: GSVIVT01023812001 or GSVIVT01009758001

2. 5,6,7,8-Tetrahydrofolate:NADP+ oxidoreductase, EC 1.5.1.3
   NADP + Tetrahydrofolate <=> NADPH + H+ + Dihydrofolate  (mitochondria_0)
   Genes: GSVIVT01023812001 or GSVIVT01009758001

3. Formate:tetrahydrofolate ligase (ADP-forming), EC 6.3.4.3
   ATP + Formate + Tetrahydrofolate <=> ADP + Phosphate + 10-Formyltetrahydrofolate  (cytosol_0)
   Genes: GSVIVT01025376001

4. 5,10-Methenyltetrahydrofolate 5-hydrolase(decyclizing), EC 3.5.4.9
   H2O + 5-10-Methenyltetrahydrofolate <=> H+ + 10-Formyltetrahydrofolate  (cytosol_0)
   Genes: GSVIVT01029826001 or GSVIVT01026845001 or GSVIVT01027968001

5. 5,10-methylenetetrahydrofolate:NADP+ oxidoreductase, EC 1.5.1.5
   NADP + 5-10-Methylenetetrahydrofolate <=> NADPH + 5-10-Methenyltetrahydrofolate  (stroma_0)
   Genes: GSVIVT01029826001 or GSVIVT01026845001 or GSVIVT01027968001

6. 5,10-Methenyltetrahydrofolate 5-hydrolase(decyclizing), EC 3.5.4.9
   H2O + 5-10-Methenyltetrahydrofolate <=> H+ + 10-Formyltetrahydrofolate  (stroma_0)
   Genes: GSVIVT01029826001 or GSVIVT01026845001 or GSVIVT01027968001

7. S Aminomethyldihydrolipoylprotein 6S tetrahydrofolate aminomethyltransferase ammonia forming d0, EC 2.1.2.10
   H2O + 5-10-Methenyltetrahydrofolate <=> H+ + 5-Formyltetrahydrofolate  (stroma_0)
   Genes: GSVIVT01009226001 or GSVIVT01022843001 or GSVIVT01003859001 or GSVIVT01035348001 or GSVIVT01008954001 or GSVIVT01003857001 or GSVIVT01003856001 or GSVIVT01003852001 or GSVIVT01021046001

8. 5,10-methylenetetrahydrofolate:NADP+ oxidoreductase, EC 1.5.1.5
   NADP + 5-10-Methylenetetrahydrofolate <=> NADPH + 5-10-Methenyltetrahydrofolate  (mitochondria_0)
   Genes: GSVIVT01029826001 or GSVIVT01026845001 or GSVIVT01027968001

9. 5,10-Methenyltetrahydrofolate 5-hydrolase(decyclizing), EC 3.5.4.9
   H2O + 5-10-Methenyltetrahydrofolate <=> H+ + 10-Formyltetrahydrofolate  (mitochondria_0)
   Genes: GSVIVT01029826001 or GSVIVT01026845001 or GSVIVT01027968001

10. S Aminomethyldihydrolipoylprotein 6S tetrahydrofolate aminomethyltransferase ammonia forming m0, EC 2.1.2.10
   H2O + 5-10-Methenyltetrahydrofolate <=> H+ + 5-Formyltetrahydrofolate  (mitochondria_0)
   Genes: GSVIVT01009226001 or GSVIVT01022843001 or GSVIVT01003859001 or GSVIVT01035348001 or GSVIVT01008954001 or GSVIVT01003857001 or GSVIVT01003856001 or GSVIVT01003852001 or GSVIVT01021046001

11. 5-Formyltetrahydrofolate cyclo-ligase (ADP-forming), EC 6.3.3.2
   ATP + 5-Formyltetrahydrofolate => ADP + Phosphate + 5-10-Methenyltetrahydrofolate  (mitochondria_0)
   Genes: unknown gene

12. 5-methyltetrahydrofolate:NAD+ oxidoreductase, EC 1.5.1.20
   NAD + 5-Methyltetrahydrofolate <=> NADH + H+ + 5-10-Methylenetetrahydrofolate  (cytosol_0)
   Genes: GSVIVT01019374001

13. 5,10-methylenetetrahydrofolate:NADP+ oxidoreductase, EC 1.5.1.5
   NADP + 5-10-Methylenetetrahydrofolate <=> NADPH + 5-10-Methenyltetrahydrofolate  (cytosol_0)
   Genes: GSVIVT01029826001 or GSVIVT01026845001 or GSVIVT01027968001

14. S Aminomethyldihydrolipoylprotein 6S tetrahydrofolate aminomethyltransferase ammonia forming, EC 2.1.2.10
   H2O + 5-10-Methenyltetrahydrofolate <=> H+ + 5-Formyltetrahydrofolate  (cytosol_0)
   Genes: GSVIVT01009226001 or GSVIVT01022843001 or GSVIVT01003859001 or GSVIVT01035348001 or GSVIVT01008954001 or GSVIVT01003857001 or GSVIVT01003856001 or GSVIVT01003852001 or GSVIVT01021046001

Genes: GSVIVT01023812001, GSVIVT01009758001, GSVIVT01025376001, GSVIVT01029826001, GSVIVT01026845001, GSVIVT01027968001, GSVIVT01009226001, GSVIVT01022843001, GSVIVT01003859001, GSVIVT01035348001, GSVIVT01008954001, GSVIVT01003857001, GSVIVT01003856001, GSVIVT01003852001, GSVIVT01021046001, GSVIVT01019374001

Subsystem: One carbon pool by folate